Transport, extracellular in Brevibacterium casei S18
Subsystem of EMBL GEMs Brevibacterium casei S18, a genome-scale metabolic model of Brevibacterium casei S18. It holds 47 reactions and 36 genes.
The model file names no subsystems; reactions are grouped by the subsystem or pathway that their identifiers have in BiGG, VMH, KEGG or MetaCyc, so a group may be only a fragment of its pathway.

1. 4 aminobutyrate reversible transport in via proton symport
   4-Aminobutanoate [extracellular space] + H+ [extracellular space] ⇌ 4-Aminobutanoate [cytosol] + H+ [cytosol]
   Genes: I6G93_RS09820

2. Acetoacetate transport via proton symport
   Acetoacetate [extracellular space] + H+ [extracellular space] ⇌ Acetoacetate [cytosol] + H+ [cytosol]
   Genes: WP_009376384.1

3. Acetaldehyde reversible transport
   Acetaldehyde [extracellular space] ⇌ Acetaldehyde [cytosol]
   Genes: none (spontaneous)

4. 2 oxoglutarate reversible transport via symport
   2-Oxoglutarate [extracellular space] + H+ [extracellular space] ⇌ 2-Oxoglutarate [cytosol] + H+ [cytosol]
   Genes: WP_009377411.1

5. L alanine reversible transport via proton symport
   L-Alanine [extracellular space] + H+ [extracellular space] ⇌ L-Alanine [cytosol] + H+ [cytosol]
   Genes: WP_009377390.1 or I6G93_RS11110 or WP_009379761.1

6. Alanine-Sodium symporter
   L-Alanine [extracellular space] + Sodium [extracellular space] → L-Alanine [cytosol] + Sodium [cytosol]
   Genes: I6G93_RS03245 or WP_009379761.1

7. L arganine reversible transport via proton symport
   L-Arginine [extracellular space] + H+ [extracellular space] → L-Arginine [cytosol] + H+ [cytosol]
   Genes: I6G93_RS04130 or WP_081591050.1

8. ARGtiDF
   L-Arginine [extracellular space] ⇌ L-Arginine [cytosol]
   Genes: I6G93_RS13470

9. Butyrate transport via proton symport, reversible
   Butyrate (n-C4:0) [extracellular space] + H+ [extracellular space] ⇌ Butyrate (n-C4:0) [cytosol] + H+ [cytosol]
   Genes: WP_009376384.1

10. Benzoate transport (diffusion)
   Benzoate [extracellular space] ⇌ Benzoate [cytosol]
   Genes: none (spontaneous)

11. Lysine/Cadaverine antiporter
   1,5-Diaminopentane [cytosol] + H+ [extracellular space] + L-Lysine [extracellular space] → H+ [cytosol] + L-Lysine [cytosol] + 1,5-Diaminopentane [extracellular space]

12. LYStiDF
   L-Lysine [extracellular space] ⇌ L-Lysine [cytosol]
   Genes: I6G93_RS13470

13. Choline transport via proton symport
   Choline [extracellular space] + H+ [extracellular space] ⇌ Choline [cytosol] + H+ [cytosol]
   Genes: WP_009376383.1

14. CO2 transporter via diffusion
   CO2 [extracellular space] ⇌ CO2 [cytosol]
   Genes: none (spontaneous)

15. Deoxyadenosine transport in via proton symport
   Deoxyadenosine [extracellular space] + H+ [extracellular space] → Deoxyadenosine [cytosol] + H+ [cytosol]
   Genes: WP_009377576.1

16. D lactate transport via proton symport
   H+ [extracellular space] + D-Lactate [extracellular space] ⇌ H+ [cytosol] + D-Lactate [cytosol]
   Genes: WP_009378491.1

17. Deoxyribose transport via ABC system
   ATP [cytosol] + H2O [cytosol] + Deoxyribose [extracellular space] → ADP [cytosol] + H+ [cytosol] + Phosphate [cytosol] + Deoxyribose [cytosol]

18. D-glucose transport in via proton symport
   D-Glucose [extracellular space] + H+ [extracellular space] → D-Glucose [cytosol] + H+ [cytosol]
   Genes: WP_009374740.1

19. Glyceraldehyde facilitated diffusion
   D-Glyceraldehyde [extracellular space] ⇌ D-Glyceraldehyde [cytosol]
   Genes: WP_040342429.1

20. Glycolate transport via proton symport, reversible
   Glycolate [extracellular space] + H+ [extracellular space] ⇌ Glycolate [cytosol] + H+ [cytosol]
   Genes: WP_009378491.1

21. Glycerol transport via channel
   Glycerol [cytosol] ⇌ Glycerol [extracellular space]
   Genes: WP_040342429.1

22. Glycine reversible transport via proton symport
   Glycine [extracellular space] + H+ [extracellular space] ⇌ Glycine [cytosol] + H+ [cytosol]
   Genes: WP_009379761.1

23. Guanosine transport in via proton symport
   Guanosine [extracellular space] + H+ [extracellular space] → Guanosine [cytosol] + H+ [cytosol]
   Genes: WP_009377576.1

24. Guanine reversible transport via proton symport
   Guanine [extracellular space] + H+ [extracellular space] → Guanine [cytosol] + H+ [cytosol]
   Genes: WP_009377984.1

25. H2O transport via diffusion
   H2O [extracellular space] ⇌ H2O [cytosol]
   Genes: none (spontaneous)

26. H2St
   Hydrogen sulfide [extracellular space] ⇌ Hydrogen sulfide [cytosol]
   Genes: none (spontaneous)

27. Hypoxanthine reversible transport via proton symport
   H+ [extracellular space] + Hypoxanthine [extracellular space] → H+ [cytosol] + Hypoxanthine [cytosol]
   Genes: WP_009377984.1

28. L-idonate transport via proton symport, reversible, EC 3.6.3
   H+ [extracellular space] + L-Idonate [extracellular space] ⇌ H+ [cytosol] + L-Idonate [cytosol]
   Genes: WP_009376070.1

29. Potassium reversible transport  via proton symport
   H+ [extracellular space] + Potassium [extracellular space] → H+ [cytosol] + Potassium [cytosol]
   Genes: WP_009377569.1 or I6G93_RS17295 or (I6G93_RS17295 and WP_040342414.1) or (I6G93_RS17295 and WP_081590990.1)

30. Lactose transport via proton symport
   H+ [extracellular space] + Lactose [extracellular space] ⇌ H+ [cytosol] + Lactose [cytosol]

31. L lactate reversible transport via proton symport
   H+ [extracellular space] + L-Lactate [extracellular space] ⇌ H+ [cytosol] + L-Lactate [cytosol]
   Genes: WP_009378491.1

32. L lysine reversible transport via proton symport
   H+ [extracellular space] + L-Lysine [extracellular space] → H+ [cytosol] + L-Lysine [cytosol]
   Genes: WP_009375032.1

33. Methanol diffusion
   Methanol [extracellular space] ⇌ Methanol [cytosol]

34. Sodium proton antiporter  HNA is 11
   Sodium [cytosol] + H+ [extracellular space] → H+ [cytosol] + Sodium [extracellular space]
   Genes: WP_009376554.1 or WP_009376556.1 or WP_009376558.1 or WP_009380293.1 or WP_009381018.1

35. Ammonia reversible transport
   Ammonium [extracellular space] ⇌ Ammonium [cytosol]
   Genes: I6G93_RS06750 (can also be spontaneous)

36. NO transport (diffusion)
   Nitric oxide [extracellular space] ⇌ Nitric oxide [cytosol]

37. O2 transport  diffusion
   O2 [extracellular space] ⇌ O2 [cytosol]
   Genes: none (spontaneous)

38. Ornithine transport via diffusion
   Ornithine [extracellular space] ⇌ Ornithine [cytosol]
   Genes: I6G93_RS13470

39. Phosphate reversible transport via symport
   H+ [extracellular space] + Phosphate [extracellular space] ⇌ H+ [cytosol] + Phosphate [cytosol]
   Genes: I6G93_RS11540 or WP_009380418.1

40. Pantothenate reversible transport via proton symport
   H+ [extracellular space] + (R)-Pantothenate [extracellular space] ⇌ H+ [cytosol] + (R)-Pantothenate [cytosol]
   Genes: WP_009380577.1

41. L proline reversible transport via proton symport
   H+ [extracellular space] + L-Proline [extracellular space] ⇌ H+ [cytosol] + L-Proline [cytosol]
   Genes: WP_009379262.1 or I6G93_RS12195

42. Na+/Proline-L symporter
   Sodium [extracellular space] + L-Proline [extracellular space] → Sodium [cytosol] + L-Proline [cytosol]
   Genes: WP_009379262.1 or WP_009380986.1

43. Spermidine transport out via proton antiport
   Spermidine [cytosol] + H+ [extracellular space] → H+ [cytosol] + Spermidine [extracellular space]
   Genes: WP_009380909.1

44. Succinate transport via proton symport
   H+ [extracellular space] + Succinate [extracellular space] ⇌ H+ [cytosol] + Succinate [cytosol]
   Genes: WP_009380380.1

45. Thiamine transport in via proton symport
   H+ [extracellular space] + Thiamin [extracellular space] → H+ [cytosol] + Thiamin [cytosol]

46. Urea transport via facilitate diffusion
   Urea [extracellular space] ⇌ Urea [cytosol]
   Genes: WP_040342429.1

47. Xanthosine transport in via proton symport
   H+ [extracellular space] + Xanthosine [extracellular space] ⇌ H+ [cytosol] + Xanthosine [cytosol]
   Genes: WP_009377576.1

Genes: I6G93_RS09820, WP_009376384.1, WP_009377411.1, WP_009377390.1, I6G93_RS11110, WP_009379761.1, I6G93_RS03245, I6G93_RS04130, WP_081591050.1, I6G93_RS13470, WP_009376383.1, WP_009377576.1, WP_009378491.1, WP_009374740.1, WP_040342429.1, WP_009377984.1, WP_009376070.1, WP_009377569.1, I6G93_RS17295, WP_040342414.1, WP_081590990.1, WP_009375032.1, WP_009376554.1, WP_009376556.1, WP_009376558.1, WP_009380293.1, WP_009381018.1, I6G93_RS06750, I6G93_RS11540, WP_009380418.1, WP_009380577.1, WP_009379262.1, I6G93_RS12195, WP_009380986.1, WP_009380909.1, WP_009380380.1